Lactobacillus taiwanensis strain 609h (Tjmoutinho/Lactobacillus): Lysine biosynthesis
Organism: Lactobacillus taiwanensis
7 reactions and 4 genes.
The model file names no subsystems; reactions are grouped by the subsystem or pathway that their identifiers have in BiGG, VMH, KEGG or MetaCyc, so a group may be only a fragment of its pathway.

1. N6-Acetyl-LL-2,6-diaminoheptanedioate amidohydrolase, EC 3.5.1.47
   H2O + N-acetyl-LL-2,6-diaminopimelate <-> Acetate + LL-2,6-Diaminopimelate  (cytosol)
   Genes: 508451_._6_._peg_._1045

2. LL-2,6-Diaminoheptanedioate 2-epimerase, EC 5.1.1.7
   LL-2,6-Diaminopimelate <-> meso-2,6-Diaminopimelate  (cytosol)
   Genes: 508451_._6_._peg_._1041

3. meso-2,6-diaminoheptanedioate carboxy-lyase (L-lysine-forming), EC 4.1.1.20
   H+ + meso-2,6-Diaminopimelate -> CO2 + L-Lysine  (cytosol)
   Genes: 508451_._6_._peg_._1043

4. UDP-N-acetylmuramoyl-L-alanyl-D-glutamate:(L)-meso-2,6-diaminoheptanedioate gamma-ligase (ADP-forming), EC 6.3.2.13
   ATP + meso-2,6-Diaminopimelate + UDP-N-acetylmuramoyl-L-alanyl-D-glutamate -> ADP + Phosphate + H+ + UDP-N-acetylmuramoyl-L-alanyl-D-gamma-glutamyl-meso-2-6-diaminopimelate  (cytosol)

5. UDP-N-acetylmuramoyl-L-alanyl-D-glutamyl-meso-2,6-diaminoheptanedioate:D-alanyl-D-alanine ligase(ADP-forming), EC 6.3.2.10, 6.3.2.15
   ATP + Ala-Ala + UDP-N-acetylmuramoyl-L-alanyl-D-gamma-glutamyl-meso-2-6-diaminopimelate -> ADP + Phosphate + H+ + UDP-N-acetylmuramoyl-L-alanyl-D-glutamyl-6-carboxy-L-lysyl-D-alanyl- D-alanine  (cytosol)

6. rxn03012, EC 3.5.99.-
   L-2-Amino-6-oxopimelate -> H2O + H+ + tetrahydrodipicolinate  (cytosol)

7. Acetyl-CoA:L-2,3,4,5-tetrahydrodipicolinate N2-acetyltransferase, EC 2.3.1.89
   H2O + Acetyl-CoA + tetrahydrodipicolinate <-> CoA + L-2-Acetamido-6-oxopimelate  (cytosol)
   Genes: 508451_._6_._peg_._1044